Pathway: Degradation of aromatic compounds - Cynara cardunculus var. scolymus (artichoke)
KEGG pathway ccav01220
Organism: Cynara cardunculus var. scolymus (artichoke) (Eukaryotes > Plants > Eudicots > Daisy family)
The steps and any description are KEGG's general ones. This genome's genes are matched to them by orthology.
Class: Pathway map

Microorganisms are known to be capable of degrading diverse chemical substances including man-made chemicals in the environment that are mostly aromatic compounds. This diagram illustrates combination patterns of reaction modules for biodegradation of aromatic compounds, consisting of three main types of ring dihydroxylation modules, followed by meta- or ortho-cleavage modules, together with an optional preprocessing module for converting methyl group to carboxyl group on the aromatic ring.

Reactions:
trans-Cinnamate => 4-Coumarate. trans-Cinnamate + [Reduced NADPH---hemoprotein reductase] + Oxygen <=> 4-Coumarate + [Oxidized NADPH---hemoprotein reductase] + H2O (R02253, EC 1.14.14.91). Catalysed by trans-cinnamate 4-monooxygenase: LOC112506479 (112506479), LOC112517960 (112517960).
6-Hydroxyhexanoic acid => Adipate semialdehyde. 6-Hydroxyhexanoic acid + NADP+ <=> Adipate semialdehyde + NADPH + H+ (R05231, EC 1.1.1.2). Catalysed by alcohol dehydrogenase (NADP+): LOC112506494 (112506494), LOC112513353 (112513353), LOC112518354 (112518354), LOC112523143 (112523143), LOC112527663 (112527663).
1-Hydroxymethylnaphthalene => 1-Naphthaldehyde. 1-Hydroxymethylnaphthalene + NAD+ <=> 1-Naphthaldehyde + NADH + H+ (R06917, EC 1.1.1.1). Catalysed by S-(hydroxymethyl)glutathione dehydrogenase / alcohol dehydrogenase: 112505791, 112506517, 112519745, 112519769, 112519883, 112524719.
(2-Naphthyl)methanol => 2-Naphthaldehyde. (2-Naphthyl)methanol + NAD+ <=> 2-Naphthaldehyde + NADH + H+ (R06927, EC 1.1.1.1). Catalysed by S-(hydroxymethyl)glutathione dehydrogenase / alcohol dehydrogenase: 112505791, 112506517, 112519745, 112519769, 112519883, 112524719.
Cinnamoyl-CoA => p-Coumaroyl-CoA. Cinnamoyl-CoA + [Reduced NADPH---hemoprotein reductase] + Oxygen <=> p-Coumaroyl-CoA + [Oxidized NADPH---hemoprotein reductase] + H2O (R08815, EC 1.14.14.91). Catalysed by trans-cinnamate 4-monooxygenase: LOC112506479, LOC112517960.
